One subsystem of AGORA2 Salmonella enterica subsp enterica serovar Anatum str 06 0532, a genome-scale metabolic model of Salmonella enterica subsp enterica serovar Anatum str 06 0532, version 2.01: 19 reactions and 11 genes.

- L-alanine + H+ + Pimeloyl-CoA <=> 8-Amino-7-oxononanoate + CO2 + CoA in the cytosol. 8-amino-7-oxononanoate synthase (EC 2.3.1.47), no gene assigned. MetaNetX MNXR733.
- 8-Amino-7-oxononanoate + S-Adenosyl-L-methionine <=> S-Adenosyl-4-methylthio-2-oxobutanoate + 7,8-Diaminononanoate in the cytosol. adenosylmethionine-8-amino-7-oxononanoate transaminase (EC 2.6.1.62), encoded by 1328326.3.2846.peg. MetaNetX MNXR700.
- ATP + CO2 + 7,8-Diaminononanoate => ADP + Dethiobiotin + 3 H+ + phosphate in the cytosol. dethiobiotin synthase (EC 6.3.3.3), encoded by 1328326.3.2850.peg or 1328326.3.4092.peg. MetaNetX MNXR1455.
- S-Adenosyl-L-methionine + Dethiobiotin + Sulfur => Biotin + 5-Deoxyadenosine + H+ + L-methionine in the cytosol. Biotin synthase (EC 2.8.1.6), encoded by 1328326.3.2847.peg. MetaNetX MNXR81823.
- Biotin amide + H2O <=> Biotin + Ammonium in the cytosol. Biotin-amide amidohydrolase, encoded by L089_RS0102045 or WP_000800208.1.
- d-biotin d-sulfoxide + H+ + NADH => Biotin + H2O + NAD+ in the cytosol. Biotin sulfoxide reductase (EC 1.-.-.-), encoded by WP_023206186.1 or L089_RS0111470. MetaNetX MNXR26767.
- d-biotin d-sulfoxide + H+ + NADPH => Biotin + H2O + NADP+ in the cytosol. Biotin sulfoxide reductase (EC 1.-.-.-), encoded by L089_RS0111470 or WP_023206186.1. MetaNetX MNXR26768.
- Holocarboxylase (biotin covalent bound to Lys residue of apoC) + ATP + Bicarbonate => ADP + Carboxybiotin-carboxyl-carrier protein + H+ + phosphate in the cytosol. biotin-carboxyl-carrier-protein:carbon-dioxide ligase (ADP-forming), encoded by unknown genes and L089_RS0104050 and unknown gene) or WP_023243147.1.
- Biocytin + H2O => Biotin + L-lysine in the cytosol. Biotinidase (Biotin) (EC 3.5.1.12), encoded by L089_RS0102045 or WP_000800208.1. MetaNetX MNXR96331.
- S-Adenosyl-L-methionine + Malonyl-CoA => S-Adenosyl-L-homocysteine + Malonyl-CoA methyl ester in the cytosol. Malonyl-CoA methyltransferase BioC (EC 2.1.1.197), no gene assigned.
- H+ + Malonyl-[acyl-carrier protein] + Malonyl-CoA methyl ester => 3-ketoglutaryl-ACP methyl ester + CO2 + CoA in the cytosol. Malonyl-CoA condensation catalyzed by FabH, no gene assigned.
- 3-ketoglutaryl-ACP methyl ester + H+ + NADPH => 3-hydroxyglutaryl-ACP methyl ester + NADP+ in the cytosol. 3-ketoacyl-ACP-reductase (FabG), no gene assigned.
- 3-hydroxyglutaryl-ACP methyl ester => Enoylglutaryl-ACP methyl ester + H2O in the cytosol. 3-hydroxyacyl-ACP-dehydratase (FabZ), no gene assigned.
- Enoylglutaryl-ACP methyl ester + H+ + NADPH => Glutaryl-ACP methyl ester + NADP+ in the cytosol. Enoyl-ACP-reductase (FabI), no gene assigned.
- Glutaryl-ACP methyl ester + H+ + Malonyl-[acyl-carrier protein] => 3-ketopimeloyl-ACP methyl ester + acyl carrier protein + CO2 in the cytosol. Glutaryl-ACP condensation catalyzed by FabB or FabF, no gene assigned.
- 3-ketopimeloyl-ACP methyl ester + H+ + NADPH => 3-hydroxypimeloyl-ACP methyl ester + NADP+ in the cytosol. 3-ketoacyl-ACP-reductase (FabG), no gene assigned.
- 3-hydroxypimeloyl-ACP methyl ester => Enoylpimeloyl-ACP methyl ester + H2O in the cytosol. 3-hydroxyacyl-ACP-dehydratase (FabZ), no gene assigned.
- Enoylpimeloyl-ACP methyl ester + H+ + NADPH => NADP+ + Pimeloyl-ACP methyl ester in the cytosol. Enoyl-ACP-reductase (FabI), no gene assigned.
- H2O + Pimeloyl-ACP methyl ester => H+ + methanol + Pimeloyl-ACP in the cytosol. Cleavage of ester from pimeloyl-ACP methyl ester (BioH) (EC 3.1.1.85), encoded by 1328326.3.2420_4.peg.

Subsystem: Biotin metabolism